Pyrimidine metabolism in Synechocystis sp. PCC 6803
Subsystem of data_sd07 (SysBioInra/RBApy), a genome-scale metabolic model of Synechocystis sp. PCC 6803. It holds 27 reactions and 20 genes.

reaction | equation | compartment | EC | gene rule | PMID
carbamoyl-phosphate synthase (glutamine-hydrolysing) | 2 ATP + H2O + Bicarbonate + L-Glutamine -> 2 ADP + 2 H+ + Phosphate + L-Glutamate + Carbamoyl phosphate | cytosplasm | 6.3.5.5 | sll0370 and sll1498 | -
aspartate carbamoyltransferase | L-Aspartate + Carbamoyl phosphate -> H+ + Phosphate + N-Carbamoyl-L-aspartate | cytosplasm | 2.1.3.2 | slr1476 | -
dihydroorotase | H2O + (S)-Dihydroorotate <-> H+ + N-Carbamoyl-L-aspartate | cytosplasm | 3.5.2.3 | (sll1018) or (slr0406) | -
Cytosine deaminase | H+ + H2O + Cytosine -> Ammonium + Uracil | cytosplasm | 3.5.4.1 | slr1237 | -
uracil phosphoribosyltransferase | 5-Phospho-alpha-D-ribose 1-diphosphate + Uracil -> Diphosphate + UMP | cytosplasm | 2.4.2.9 | (sll1035) or (sll0368) | -
UMP kinase | ATP + UMP <-> ADP + UDP | cytosplasm | 2.7.4.14 | sll1249 | -
cytidylate kinase (CMP) | ATP + CMP <-> ADP + CDP | cytosplasm | 2.7.4.14 | sll1249 | -
nucleoside-diphosphate kinase (ATP_CDP) | ATP + CDP <-> ADP + CTP | cytosplasm | 2.7.4.6 | sll1852 | -
dCTP deaminase | H+ + H2O + CTP -> Ammonium + UTP | cytosplasm | 3.5.4.13 | sll1258 | -
CTP synthase (NH3) | ATP + Ammonium + UTP -> ADP + 2 H+ + Phosphate + CTP | cytosplasm | 6.3.4.2 | sll1443 | -
CTP synthase (glutamine) | ATP + H2O + L-Glutamine + UTP -> ADP + 2 H+ + Phosphate + L-Glutamate + CTP | cytosplasm | 6.3.4.2 | sll1443 | -
nucleoside-diphosphate kinase (ATP_UDP) | ATP + UDP <-> ADP + UTP | cytosplasm | 2.7.4.6 | sll1852 | -
ribonucleoside-diphosphate reductase (CDP) | CDP + Reduced thioredoxin -> H2O + dCDP + Oxidized thioredoxin | cytosplasm | 1.17.4.1 | slr1164 and slr0591 | -
nucleoside-diphosphate kinase (ATP_dCDP) | ATP + dCDP <-> ADP + dCTP | cytosplasm | 2.7.4.6 | sll1852 | -
dCTP deaminase | H+ + H2O + dCTP -> Ammonium + dUTP | cytosplasm | 3.5.4.13 | sll1258 | -
nucleoside-diphosphate kinase (ATP_dUDP) | ATP + dUDP <-> ADP + dUTP | cytosplasm | 2.7.4.6 | sll1852 | -
thioredoxin reductase (NADPH) | H+ + Nicotinamide adenine dinucleotide phosphate - reduced + Oxidized thioredoxin -> Nicotinamide adenine dinucleotide phosphate + Reduced thioredoxin | cytosplasm | 1.8.1.9 | slr0600 | -
ribonucleoside-diphosphate reductase (UDP) | UDP + Reduced thioredoxin -> H2O + dUDP + Oxidized thioredoxin | cytosplasm | 1.17.4.1 | slr1164 and slr0591 | -
uridylate kinase (dUMP) | ATP + dUMP <-> ADP + dUDP | cytosplasm | 2.7.4.13, 2.7.4.4, 2.7.4.9 | slr0379 | -
dihydoorotic acid dehydrogenase | O2 + (S)-Dihydroorotate <-> Hydrogen peroxide + Orotate | cytosplasm | 1.3.3.1 | slr1418 | -
orotate phosphoribosyltransferase | Diphosphate + Orotidine 5'-phosphate <-> 5-Phospho-alpha-D-ribose 1-diphosphate + Orotate | cytosplasm | 2.4.2.10 | slr0185 | -
orotidine-5'-phosphate decarboxylase | H+ + Orotidine 5'-phosphate -> CO2 + UMP | cytosplasm | 4.1.1.23 | sll0838 | -
purine-nucleoside phosphorylase (Adenosine) | Phosphate + Adenosine <-> Adenine + alpha-D-Ribose 1-phosphate | cytosplasm | 2.4.2.1 | - | -
thymidine kinase (ATP_thymidine) | ATP + Thymidine -> ADP + H+ + dTMP | cytosplasm | 2.7.1.21 | slr0379 | -
dTMP kinase | ATP + dTMP <-> ADP + dTDP | cytosplasm | 2.7.4.9 | slr0379 | -
nucleoside-diphosphate kinase (ATP_dTDP) | ATP + dTDP <-> ADP + dTTP | cytosplasm | 2.7.4.6 | sll1852 | -
thymidylate synthase | 5,10-Methylenetetrahydrofolate + dUMP -> 7,8-Dihydrofolate + dTMP | cytosplasm | 2.1.1.148 | sll1635 | -

Genes: slr1476, sll0370, sll1498, slr1237, sll1443, sll1249, sll1258, slr1418, sll1018, slr0406, slr0379, sll1852, sll0838, slr0185, slr1164, slr0591, slr0600, sll1035, sll0368, sll1635